Fructose and mannose metabolism in an organism or community that the file does not name
Subsystem of 1313.39228 (emmamglass/PATHGENN), a genome-scale metabolic model of an organism or community that the file does not name. It holds 13 reactions and 26 genes.
The model file names no subsystems; reactions are grouped by the subsystem or pathway that their identifiers have in BiGG, VMH, KEGG or MetaCyc, so a group may be only a fragment of its pathway.
The model names genes by KEGG entries, such as spn:SP_1619. These are probably homologs, not this organism's own genes.

- D-Fructose + Protein N-pros-phosphohistidine <-> D-fructose-1-phosphate + Protein histidine in the cytosol. Protein-N(pai)-phosphohistidine:sugar N(pai)-phosphotransferase (EC 2.7.1.69), encoded by spn:SP_1619 or snd:MYY_1548 or snt:SPT_1324 or sga:GALLO_0395 or snt:SPT_1557.
- ATP + D-fructose-1-phosphate <-> D-fructose-1,6-bisphosphate + ADP + H+ in the cytosol. Fructose-1-Phosphate Kinase (EC 2.7.1.56), encoded by spn:SP_0876.
- D-fructose-1-phosphate <-> D-Glyceraldehyde + Glycerone-phosphate in the cytosol. D-Fructose 1-phosphate D-glyceraldehyde-3-phosphate-lyase (EC 4.1.2.13), encoded by spn:SP_0605.
- L-Fuculose1-phosphate <-> Glycerone-phosphate + L-Lactaldehyde in the cytosol. L-Fuculose-1-Phosphate Lactaldehyde-Lyase (EC 4.1.2.17), encoded by snm:SP70585_2285.
- beta-D-Mannose + Protein N-pros-phosphohistidine <-> D-mannose-6-phosphate + Protein histidine in the cytosol. Protein-N(pai)-phosphohistidine:sugar N(pai)-phosphotransferase (EC 2.7.1.69), encoded by ssb:SSUBM407_0391 or spn:SP_0283 or snc:HMPREF0837_10598 or spn:SP_0282 or spn:SP_0063 or spd:SPD_0264 or smb:smi_0083 or std:SPPN_00850 or lzh:D1B17_12095.
- D-mannose-6-phosphate <-> 6-O-phosphonato-beta-D-fructofuranose in the cytosol. D-mannose-6-phosphate aldose-ketose-isomerase (EC 5.3.1.8), encoded by spd:SPD_0641.
- ATP + D-Fructose <-> ADP + H+ + 6-O-phosphonato-beta-D-fructofuranose in the cytosol. ATP:D-fructose 6-phosphotransferase (EC 2.7.1.1, 2.7.1.4), encoded by sjj:SPJ_1616.
- Allulose 6-phosphate <-> 6-O-phosphonato-beta-D-fructofuranose in the cytosol. D-allulose-6-phosphate 3-epimerase (EC 5.1.3.-), encoded by snt:SPT_1556.
- D-Mannitol + Protein N-pros-phosphohistidine <-> 1-O-phosphonato-D-mannitol + Protein histidine in the cytosol. Protein-N(pai)-phosphohistidine:sugar N(pai)-phosphotransferase (EC 2.7.1.69), encoded by dat:HRM2_08670.
- L-Rhamnulose + ATP <-> L-Rhamnulose 1-phosphate + ADP + H+ in the cytosol. ATP:L-rhamnulose 1-phosphotransferase (EC 2.7.1.5), encoded by snb:SP670_2312 or sjj:SPJ_2193.
- L-Fucose <-> L-Fuculose in the cytosol. L-Fucose Aldose-Ketose-Isomerase (EC 5.3.1.25, 5.3.1.3), encoded by spn:SP_2158.
- D-Allose 6-phosphate <-> Allulose 6-phosphate in the cytosol. D-Allose-6-Phosphate Aldose-Ketose-Isomerase (EC 5.3.1.-), encoded by xtn:FD63_00350.
- D-Mannose1-phosphate + GTP -> PPi + GDP-mannose in the cytosol. Mannose-1-Phosphate Guanylyltransferase (EC 2.7.7.13), encoded by ful:C4N20_04100.

Genes: spn:SP_1619, snd:MYY_1548, snt:SPT_1324, sga:GALLO_0395, snt:SPT_1557, snm:SP70585_2285, ssb:SSUBM407_0391, spn:SP_0283, snc:HMPREF0837_10598, spn:SP_0282, spn:SP_0063, spd:SPD_0264, smb:smi_0083, std:SPPN_00850, lzh:D1B17_12095, snb:SP670_2312, sjj:SPJ_2193, sjj:SPJ_1616, spn:SP_2158, xtn:FD63_00350, snt:SPT_1556, dat:HRM2_08670, spn:SP_0876, spd:SPD_0641, spn:SP_0605, ful:C4N20_04100